One subsystem of Path2Models BMID000000140643, a genome-scale metabolic model of Terriglobus saanensis (strain ATCC BAA-1853 / DSM 23119 / SP1PR4): 11 reactions and 16 genes.
The model assigns no subsystems; reactions are grouped by the KEGG pathway of their KEGG reaction, so a group may be only a fragment of its pathway. Arrows are two-way because the pipeline did not curate directions.

1. 5,10-Methylenetetrahydrofolate:glycine hydroxymethyltransferase, EC 2.1.2.1
   (6R)-5,10-methylenetetrahydrofolate + H2O + glycine <=> L-serine + (6S)-5,6,7,8-tetrahydrofolate  (intracellular)
   Genes: AciPR4_4070 or AciPR4_3080 or MetaCyc_GHYY_3176_MONOMER or MetaCyc_GHYY_4126_MONOMER

2. (5-Glutamyl)-peptide:amino-acid 5-glutamyltransferase, EC 2.3.2.2
   H2O + gamma-Glutamyl-beta-cyanoalanine <=> H(+) + 3-cyano-L-alaninate + L-glutamate  (intracellular)
   Genes: AciPR4_0238

3. gamma-Glutamyl-beta-aminopropiononitrile amidohydrolase, EC 2.3.2.2
   H2O + gamma-glutamyl-beta-aminopropiononitrile <=> β-aminopropionitrile + L-glutamate  (intracellular)
   Genes: AciPR4_0238

4. RXN-5341.c, EC 3.2.1.21
   H2O + linamarin <=> beta-D-glucose + 2-hydroxy-2-methylpropanenitrile  (intracellular)
   Genes: AciPR4_0342 or AciPR4_0408 or AciPR4_0818 or AciPR4_3455 or MetaCyc_GHYY_3502_MONOMER

5. RXN-9674.c, EC 3.2.1.21
   beta-D-glucose + (2R)-2-hydroxy-2-methylbutanenitrile <=> lotaustralin + H2O  (intracellular)
   Genes: AciPR4_0342 or AciPR4_0408 or AciPR4_0818 or AciPR4_3455 or MetaCyc_GHYY_3502_MONOMER

6. RXN-9588.c, EC 3.2.1.-, 3.2.1.21
   H2O + dhurrin <=> beta-D-glucose + (S)-4-hydroxymandelonitrile  (intracellular)
   Genes: AciPR4_0342 or AciPR4_0408 or AciPR4_0818 or AciPR4_3455

7. amygdalin beta-glucosidase, EC 3.2.1.117, 3.2.1.21
   H2O + (R)-amygdalin <=> (R)-prunasin + D-glucopyranose  (intracellular)
   Genes: AciPR4_0342 or AciPR4_0408 or AciPR4_0818 or AciPR4_3455

8. (R)-Prunasin beta-D-glucohydrolase, EC 3.2.1.118, 3.2.1.21
   H2O + (R)-prunasin <=> mandelonitrile + D-glucopyranose  (intracellular)
   Genes: AciPR4_0342 or AciPR4_0408 or AciPR4_0818 or AciPR4_3455

9. Formamide amidohydrolase, EC 3.5.1.49
   formamide + H2O <=> NH4(+) + formate  (intracellular)
   Genes: MetaCyc_GHYY_923_MONOMER or MetaCyc_GHYY_1596_MONOMER

10. L-Asparagine amidohydrolase, EC 3.5.1.1, 3.5.1.38, 3.5.5.4
   NH4(+) + L-aspartate(1-) <=> L-asparagine zwitterion + H2O  (intracellular)
   Genes: AciPR4_0727 or AciPR4_0196 or MetaCyc_GHYY_737_MONOMER

11. L-aspartate:ammonia ligase (AMP-forming), EC 6.3.1.1, 6.3.5.4
   H(+) + diphosphate(3-) + AMP + L-asparagine zwitterion <=> NH4(+) + ATP + L-aspartate(1-)  (intracellular)
   Genes: AciPR4_0196 or AciPR4_0727 or MetaCyc_GHYY_197_MONOMER

Subsystem: Cyanoamino acid metabolism